Cardiolipin Biosynthesis CL(i-12:0/i-18:0/a-15:0/a-13:0) (SMP0053038, PW053946)

Organism: Homo sapiens
Category: Disease

Summary:
Cardiolipin (CL) is an important component of the inner mitochondrial membrane where it constitutes about 20% of the total lipid composition. It is essential for the optimal function of numerous enzymes that are involved in mitochondrial energy metabolism. (Wikipedia) Cardiolipin biosynthesis occurs mainly in the mitochondria, but there also exists an alternative synthesis route for CDP-diacylglycerol that takes place in the endoplasmic reticulum. This second route may supplement this pathway. All membrane-localized enzymes are coloured dark green in the image. First, dihydroxyacetone phosphate (or glycerone phosphate) from glycolysis is used by the cytosolic enzyme glycerol-3-phosphate dehydrogenase [NAD(+)] to synthesize sn-glycerol 3-phosphate. Second, the mitochondrial outer membrane enzyme glycerol-3-phosphate acyltransferase esterifies an acyl-group to the sn-1 position of sn-glycerol 3-phosphate to form 1-acyl-sn-glycerol 3-phosphate (lysophosphatidic acid or LPA). Third, the enzyme 1-acyl-sn-glycerol-3-phosphate acyltransferase converts LPA into phosphatidic acid (PA or 1,2-diacyl-sn-glycerol 3-phosphate) by esterifying an acyl-group to the sn-2 position of the glycerol backbone. PA is then transferred to the inner mitochondrial membrane to continue cardiolipin synthesis. Fourth, magnesium-dependent phosphatidate cytidylyltransferase catalyzes the conversion of PA into CDP-diacylglycerol. Fifth, CDP-diacylglycerol--glycerol-3-phosphate 3-phosphatidyltransferase synthesizes phosphatidylglycerophosphate (PGP). Sixth, phosphatidylglycerophosphatase and protein-tyrosine phosphatase dephosphorylates PGP to form phosphatidylglycerol (PG). Last, cardiolipin synthase catalyzes the synthesis of cardiolipin by transferring a phosphatidyl group from a second CDP-diacylglycerol to PG. It requires a divalent metal cation cofactor. Newly synthesized cardiolipins undergo remodeling, a process carried out by the enzyme tafazzin. A mutated tafazzin gene disrupts this post-synthetic remodeling and causes Barth syndrome (BTHS), an X-linked human disease (PMID: 16973164). BTHS patients seem to lack acyl specificity and consequently, many potential cardiolipin species can exist (PMID: 16226238).

Proteins:
Phosphatidate cytidylyltransferase 2 (CDS2, O95674); Cardiolipin synthase (CRLS1, Q9UJA2); CDP-diacylglycerol--glycerol-3-phosphate 3-phosphatidyltransferase, mitochondrial (PGS1, Q32NB8); Glycerol-3-phosphate acyltransferase 1, mitochondrial (GPAM, Q9HCL2); Glycerol-3-phosphate dehydrogenase [NAD(+)], cytoplasmic (GPD1, P21695); Phosphatidylglycerophosphatase and protein-tyrosine phosphatase 1 (PTPMT1, Q8WUK0); 1-acyl-sn-glycerol-3-phosphate acyltransferase epsilon (AGPAT5, Q9NUQ2)

Metabolites:
CDP-DG(a-15:0/a-13:0); CDP-DG(i-12:0/i-18:0); CL(i-12:0/i-18:0/a-15:0/a-13:0); Coenzyme A; Cytidine monophosphate; Cytidine triphosphate; Dihydroxyacetone phosphate; Glycerol 3-phosphate; Hydrogen Ion; Isododecanoyl-CoA; Isooctadecanoyl-CoA; LPA(i-12:0/0:0); NAD; NADH; PA(i-12:0/i-18:0); PG(i-12:0/i-18:0); PGP(i-12:0/i-18:0); Phosphate; Pyrophosphate; Water

Reactions:
1. NADH + Dihydroxyacetone phosphate + Hydrogen Ion => NAD + Glycerol 3-phosphate; enzyme: Glycerol-3-phosphate dehydrogenase [NAD(+)], cytoplasmic (GPD1)
2. Isododecanoyl-CoA + Glycerol 3-phosphate => Coenzyme A + LPA(i-12:0/0:0); enzyme: Glycerol-3-phosphate acyltransferase 1, mitochondrial (GPAM)
3. LPA(i-12:0/0:0) + Isooctadecanoyl-CoA => Coenzyme A + PA(i-12:0/i-18:0); enzyme: 1-acyl-sn-glycerol-3-phosphate acyltransferase epsilon (AGPAT5)
4. Cytidine triphosphate + PA(i-12:0/i-18:0) => CDP-DG(i-12:0/i-18:0) + Pyrophosphate; enzyme: Phosphatidate cytidylyltransferase 2 (CDS2); EC 2.7.7.41
5. CDP-DG(i-12:0/i-18:0) + Glycerol 3-phosphate => Cytidine monophosphate + PGP(i-12:0/i-18:0); enzyme: CDP-diacylglycerol--glycerol-3-phosphate 3-phosphatidyltransferase, mitochondrial (PGS1); EC 2.7.8.5
6. Water + PGP(i-12:0/i-18:0) => PG(i-12:0/i-18:0) + Phosphate; enzyme: Phosphatidylglycerophosphatase and protein-tyrosine phosphatase 1 (PTPMT1)
7. CDP-DG(a-15:0/a-13:0) + PG(i-12:0/i-18:0) => Cytidine monophosphate + CL(i-12:0/i-18:0/a-15:0/a-13:0); enzyme: Cardiolipin synthase (CRLS1)

Linked pathways:
Glycolysis via Dihydroxyacetone phosphate

References:
PMID 16678169, PMID 21173190, PMID 22409430, PMID 18238778, PMID 16460752, PMID 24549054, PMID 7772607, PMID 14702039, PMID 17974005